One subsystem of 2702.435 (emmamglass/bacterialvaginosis_interactions), a genome-scale metabolic model of Gardnerella vaginalis: 4 reactions and 1 gene.
The model file names no subsystems; reactions are grouped by the subsystem or pathway that their identifiers have in BiGG, VMH, KEGG or MetaCyc, so a group may be only a fragment of its pathway.
The model names genes by KEGG entries, such as metg:HT051_02635. These are probably homologs, not this organism's own genes.

reaction | equation | compartment | EC | gene rule | PMID
Glycochenodeoxycholate amidohydrolase | Glycochenodeoxycholate + H2O <-> Chenodiol + Glycine | cytosol | 3.5.1.24 | metg:HT051_02635 | -
Glycocholate amidohydrolase | Glycocholate + H2O <-> Cholate + Glycine | cytosol | 3.5.1.24 | metg:HT051_02635 | -
Taurocholate amidohydrolase | Taurocholate + H2O <-> Taurine + Cholate | cytosol | 3.5.1.24 | metg:HT051_02635 | -
chenodeoxycholoyltaurine amidohydrolase | Taurochenodeoxycholate + H2O <-> Taurine + Chenodiol | cytosol | 3.5.1.24, 3.5.1.74 | metg:HT051_02635 | -

Subsystem: Primary bile acid biosynthesis